Exchange and demand reactions in Collinsella aerofaciens
Subsystem of 74426.49 (emmamglass/Bacterial_Pathogens_GENRE_Database), a genome-scale metabolic model of Collinsella aerofaciens. It holds 44 reactions.

Boundary reactions, extracellular, both ways: L-Histidine; Mn2+; Co3+; Dethiobiotin; FADH2; Na+; 3MOP; TPP; Ca2+; Fe2+; Tetradecenoyl-CoA; L-Cystine; 3-Methyl-2-oxobutanoate; Mg; K+; H2O; methymenaquinol 7; H+; Nitrite; Phosphate; L-Alanine; L-Arginine; L-Asparagine; L-Aspartate; L-Cysteine; L-Glutamine; L-Glutamate; Glycine; L-Isoleucine; L-Leucine; L-Lysine; L-Methionine; L-Phenylalanine; L-Proline; L-Serine; L-Threonine; L-Tryptophan; L-Tyrosine; L-Valine; D-Glucose; Co2+; Cl-; Histidine.
Boundary reactions, cytosol, leaves the system: Biomass.